Integrated_model_2008_MOPS_acetate_lb1000_GPR_C0605_bio080 (medeirosfilho1/Integration-paeruginosa): Exchange and demand reactions
Organism: Pseudomonas aeruginosa PAO1
237 reactions.

Boundary reactions, cytosol, closed by default: Meso-2,6-Diaminoheptanedioate; 3-Phospho-D-glycerate; 4-Methyl-5-(2-hydroxyethyl)-thiazole; 5-Methyltetrahydrofolate; PA_core_lipidA; Acetoacetyl-CoA; Acetyl-CoA; ADP C10H12N5O10P2; 2-Oxoglutarate; L-Alanine; algna; AMP C10H12N5O7P; L-Arginine; L-Asparagine; L-Aspartate; ATP C10H12N5O13P3; cdlp_PA; cdlp; CMP C9H12N3O8P; CO2; Coenzyme A; CTP C9H12N3O14P3; L-Cysteine; DAMP C10H12N5O6P; DATP C10H12N5O12P3; DCMP C9H12N3O7P; DCTP C9H12N3O13P3; DGMP C10H12N5O7P; DGTP C10H12N5O13P3; Dihydroxyacetone phosphate; DTMP C10H13N2O8P; DTTP C10H13N2O14P3; D-Erythrose 4-phosphate; D-Fructose 6-phosphate; Octadecanoate (n-C18:0); Hexadecanoate (n-C16:0); Flavin adenine dinucleotide oxidized; Glyceraldehyde 3-phosphate; D-Glucose 6-phosphate; Glycolaldehyde; D-Glucose; L-Glutamine; L-Glutamate; Glycine; Glycerol; Glycogen C6H10O5; GMP C10H12N5O8P; GTP C10H12N5O14P3; H2O; H+; Heme O C49H56FeN4O5; L-Histidine; L-Isoleucine; L-Lactate; L-Leucine; llrhh; L-Lysine; Malonyl CoA C24H33N7O19P3S; L-Methionine; Nicotinamide adenine dinucleotide; Nicotinamide adenine dinucleotide phosphate; Nicotinamide adenine dinucleotide phosphate - reduced; Ammonium; O2; Oxaloacetate; pe_PA; Phosphoenolpyruvate; Peptidoglycan subunit of Escherichia coli; pg_PA; L-Phenylalanine; Protoheme C34H30FeN4O4; Phosphate; Diphosphate; L-Proline; ps_PA; Putrescine; pyo; Pyruvate; Alpha-D-Ribose 5-phosphate; L-Serine; Siroheme C42H36FeN4O16; Sulfate; Spermidine; Succinyl-CoA; L-Threonine; L-Tryptophan; Tetradecanoate (n-C14:0); L-Tyrosine; UDP-N-acetyl-D-glucosamine; UDP-N-acetylmuramate; UDPglucose; UMP C9H11N2O9P; Urea CH4N2O; UTP C9H11N2O15P3; L-Valine.
Boundary reactions, cytosol, leaves the system: Undecaprenyl diphosphate.
Boundary reactions, extracellular space, leaves the system: 2-Dehydro-D-gluconate; 4-Aminobutanoate; 4-Hydroxybenzoate; 5-Methylthioadenosine; PA_LPS_A; abtn; Acetate; Acetaldehyde; Adenine; Agmatine; 2-Oxoglutarate; ala__B; D-Alanine; L-Alanine; algna; Allantoin; L-Arginine; ascb; L-Asparagine; L-Aspartate; btd__RR; Butanesulfonate C4H9O3S; Calcium; Cadmium; Cellobiose; Choline C5H14NO; Citrate; Chloride; CO2; Co2+; L-Carnitine; Cytosine; Copper; L-Cysteine; L-Cystathionine; dad__5; Ethanesulfonate C2H5O3S; Ethanol; Fe2+; Iron (Fe3+); Fe-enterobactin; Ferrichrome C24H38FeN9O11; N Formyl L methionine C6H10NO3S; D-Fructose; Fumarate; D Glucono 1 5 lactone C6H10O6; Gamma-butyrobetaine; Glycolaldehyde; D-Glucose; D Gluconate C6H11O7; L-Glutamine; D-Glutamate; L-Glutamate; Glutarate; Glycine; Glycine betaine; Glycerol 3-phosphate; Glycerol; Guanine; H2O; H+; Hexadecanoate (n-C16:0); Hexanesulfonate C6H13O3S; L-Histidine; Hypoxanthine; L-Isoleucine; Potassium; L-Lactate; L-Leucine; L-Lysine; D-Malate; L-Malate; maln; D-Mannose; D-Methionine; L-Methionine; Magnesium; Manganese; D-Mannitol; Molybdate; Methanesulfonate; muc; Myristoyl-ACP (n-C14:0ACP); myrt; Nitrogen; Sodium; Ammonium; Nickel; Nitrite; Nitrate; O2; Octadecanoate (n-C18:0); 2-oxohexanedioic acid; L Ornithine C5H13N2O2; Orotate C5H3N2O4; Palmitoyl-ACP (n-C16:0ACP); Peptide C2H4NO2RC2H2NOR; L-Phenylalanine; Phosphate; ppn; pqs; L-Proline; Proline betaine C7H13NO2; Putrescine; Pyruvate; D-Ribose; D-Serine; L-Serine; Sulfate; Spermidine; Succinate; Taurine C2H7NO3S; Thiamin; L-Threonine; Trehalose; L-Tryptophan; L-Tyrosine; Uracil; Urea CH4N2O; L-Valine; Xanthine; D-Xylose; Zinc.
Boundary reactions, extracellular space, enters the system: Acetate; Calcium; Chloride; CO2; Co2+; Copper; Fe2+; H2O; H+; Potassium; Magnesium; Manganese; Sodium; Ammonium; O2; Phosphate; Sulfate; Zinc.